One subsystem of workspaceWorkingMsiModel25Aug (franciscozorrilla/Chalmers-iGEM2018), a genome-scale metabolic model of an organism or community that the file does not name: 79 reactions and 11 genes.

1. acetyl-CoA C-acyltransferase (octanoyl-CoA), EC 2.3.1.16
   3-oxodecanoyl-CoA + CoA → acetyl-CoA + octanoyl-CoA  (system)
   Genes: KQC43355.1
   Note: Reaction included by getModelFromHomology

2. peroxisomal acyl-CoA thioesterase, EC 3.1.2.2
   H2O + octanoyl-CoA → CoA + H+ + octanoate  (system)
   Genes: KQC42956.1
   Note: Reaction included by getModelFromHomology

3. acyl-CoA oxidase (octanoyl-CoA), EC 1.3.3.6
   octanoyl-CoA + oxygen → hydrogen peroxide + trans-oct-2-enoyl-CoA  (system)
   Genes: KQC44054.1
   Note: Reaction included by getModelFromHomology

4. acetyl-CoA C-acyltransferase (decanoyl-CoA), EC 2.3.1.16
   3-oxolauroyl-CoA + CoA → acetyl-CoA + decanoyl-CoA  (system)
   Genes: KQC43355.1
   Note: Reaction included by getModelFromHomology

5. acyl-CoA oxidase (decanoyl-CoA), EC 1.3.3.6
   decanoyl-CoA + oxygen → hydrogen peroxide + trans-dec-2-enoyl-CoA  (system)
   Genes: KQC44054.1
   Note: Reaction included by getModelFromHomology

6. peroxisomal acyl-CoA thioesterase, EC 3.1.2.2
   decanoyl-CoA + H2O → CoA + decanoate + H+  (system)
   Genes: KQC42956.1
   Note: Reaction included by getModelFromHomology

7. 3-oxoacyl-ACP reductase (3-hydroxybutanoyl-ACP), EC 1.1.1.100
   H+ + NADPH + acetoacetyl-ACP → NADP(+) + 3-hydroxybutanoyl-ACP  (system)
   Genes: KQC42680.1
   Note: Reaction included by getModelFromHomology

8. 3-oxoacyl-ACP reductase (3-hydroxyhexanoyl-ACP), EC 1.1.1.100
   H+ + NADPH + 3-oxo-hexanoyl-ACP → NADP(+) + 3-hydroxyhexanoyl-ACP  (system)
   Genes: KQC42680.1
   Note: Reaction included by getModelFromHomology

9. 3-oxoacyl-ACP reductase (3-hydroxyoctanoyl-ACP), EC 1.1.1.100
   H+ + NADPH + 3-oxo-octanoyl-ACP → NADP(+) + 3-hydroxyoctanoyl-ACP  (system)
   Genes: KQC42680.1
   Note: Reaction included by getModelFromHomology

10. acetyl-CoA C-acyltransferase (acetyl-CoA), EC 2.3.1.16
   acetoacetyl-CoA + CoA → 2 acetyl-CoA  (system)
   Genes: KQC43355.1
   Note: Reaction included by getModelFromHomology

11. acetyl-CoA C-acyltransferase (butanoyl-CoA), EC 2.3.1.16
   CoA + 3-oxohexanoyl-CoA → acetyl-CoA + butanoyl-CoA  (system)
   Genes: KQC43355.1
   Note: Reaction included by getModelFromHomology

12. peroxisomal acyl-CoA thioesterase (4:0), EC 3.1.2.2
   H2O + butanoyl-CoA → CoA + H+ + butyrate  (system)
   Genes: KQC42956.1
   Note: Reaction included by getModelFromHomology

13. acyl-CoA oxidase (butanoyl-CoA), EC 1.3.3.6
   oxygen + butanoyl-CoA → hydrogen peroxide + but-2-enoyl-CoA  (system)
   Genes: KQC44054.1
   Note: Reaction included by getModelFromHomology

14. acetyl-CoA C-acyltransferase (hexanoyl-CoA), EC 2.3.1.16
   CoA + 3-oxooctanoyl-CoA → acetyl-CoA + hexanoyl-CoA  (system)
   Genes: KQC43355.1
   Note: Reaction included by getModelFromHomology

15. peroxisomal acyl-CoA thioesterase (6:0), EC 3.1.2.2
   H2O + hexanoyl-CoA → CoA + H+ + hexanoate  (system)
   Genes: KQC42956.1
   Note: Reaction included by getModelFromHomology

16. acyl-CoA oxidase (hexanoyl-CoA), EC 1.3.3.6
   oxygen + hexanoyl-CoA → hydrogen peroxide + trans-hex-2-enoyl-CoA  (system)
   Genes: KQC44054.1
   Note: Reaction included by getModelFromHomology

17. acetyl-CoA C-acyltransferase (cis-tetradec-7-enoyl-CoA), EC 2.3.1.16
   CoA + 3-oxo-cis-hexadec-9-enoyl-CoA → acetyl-CoA + cis-tetradec-7-enoyl-CoA  (system)
   Genes: KQC43355.1
   Note: Reaction included by getModelFromHomology

18. acyl-CoA oxidase (cis-tetradec-7-enoyl-CoA), EC 1.3.3.6
   oxygen + cis-tetradec-7-enoyl-CoA → hydrogen peroxide + trans-2,cis-7-tetradecadienoyl-CoA  (system)
   Genes: KQC44054.1
   Note: Reaction included by getModelFromHomology

19. acetyl-CoA C-acyltransferase (cis-dodec-5-enoyl-CoA), EC 2.3.1.16
   CoA + 3-oxo-cis-tetradec-7-enoyl-CoA → acetyl-CoA + cis-dodec-5-enoyl-CoA  (system)
   Genes: KQC43355.1
   Note: Reaction included by getModelFromHomology

20. acyl-CoA oxidase (cis-dodec-5-enoyl-CoA), EC 1.3.3.6
   oxygen + cis-dodec-5-enoyl-CoA → hydrogen peroxide + trans-2,cis-5-dodecadienoyl-CoA  (system)
   Genes: KQC44054.1
   Note: Reaction included by getModelFromHomology

21. acetyl-CoA C-acyltransferase (cis-dec-3-enoyl-CoA), EC 2.3.1.16
   CoA + 3-oxo-cis-dodec-5-enoyl-CoA → acetyl-CoA + cis-dec-3-enoyl-CoA  (system)
   Genes: KQC43355.1
   Note: Reaction included by getModelFromHomology

22. acetyl-CoA C-acyltransferase (cis-hexadec-7-enoyl-CoA), EC 2.3.1.16
   CoA + 3-oxo-cis-octadec-9-enoyl-CoA → acetyl-CoA + cis-hexadec-7-enoyl-CoA  (system)
   Genes: KQC43355.1
   Note: Reaction included by getModelFromHomology

23. acyl-CoA oxidase (cis-hexadec-7-enoyl-CoA), EC 1.3.3.6
   oxygen + cis-hexadec-7-enoyl-CoA → hydrogen peroxide + trans-2,cis-7-hexadecadienoyl-CoA  (system)
   Genes: KQC44054.1
   Note: Reaction included by getModelFromHomology

24. acetyl-CoA C-acyltransferase (cis-tetradec-5-enoyl-CoA), EC 2.3.1.16
   CoA + 3-oxo-cis-hexadec-7-enoyl-CoA → acetyl-CoA + cis-tetradec-5-enoyl-CoA  (system)
   Genes: KQC43355.1
   Note: Reaction included by getModelFromHomology

25. acyl-CoA oxidase (cis-tetradec-5-enoyl-CoA), EC 1.3.3.6
   oxygen + cis-tetradec-5-enoyl-CoA → hydrogen peroxide + trans-2,cis-5-tetradecadienoyl-CoA  (system)
   Genes: KQC44054.1
   Note: Reaction included by getModelFromHomology

26. acetyl-CoA C-acyltransferase (cis-dodec-3-enoyl-CoA), EC 2.3.1.16
   CoA + 3-oxo-cis-tetradec-5-enoyl-CoA → acetyl-CoA + cis-dodec-3-enoyl-CoA  (system)
   Genes: KQC43355.1
   Note: Reaction included by getModelFromHomology

27. acetyl-CoA C-acyltransferase (palmitoyl-CoA), EC 2.3.1.16
   3-oxooctadecanoyl-CoA + CoA → acetyl-CoA + palmitoyl-CoA  (system)
   Genes: KQC43355.1
   Note: Reaction included by getModelFromHomology

28. acyl-CoA oxidase (hexadecanoyl-CoA), EC 1.3.3.6
   oxygen + palmitoyl-CoA → hexadec-2-enoyl-CoA + hydrogen peroxide  (system)
   Genes: KQC44054.1
   Note: Reaction included by getModelFromHomology

29. peroxisomal acyl-CoA thioesterase, EC 3.1.2.2
   H2O + palmitoyl-CoA → CoA + H+ + palmitate  (system)
   Genes: KQC42956.1
   Note: Reaction included by getModelFromHomology

30. elongase II (3-oxooctadecanoyl-CoA), EC 2.3.1.199
   H+ + malonyl-CoA + palmitoyl-CoA → 3-oxooctadecanoyl-CoA + CO2 + CoA  (system)
   Genes: KQC42449.1 or KQC43145.1 or KQC45241.1
   Note: Reaction included by getModelFromHomology

31. B-ketoacyl-CoA reductase (3-hydroxyoctadecanoyl-CoA), EC 1.1.1.330
   3-oxooctadecanoyl-CoA + H+ + NADPH → 3-hydroxyoctadecanoyl-CoA + NADP(+)  (system)
   Genes: KQC45565.1
   Note: Reaction included by getModelFromHomology

32. B-hydroxyacyl-CoA dehydratase (trans-octadec-2-enoyl-CoA), EC 4.2.1.134
   3-hydroxyoctadecanoyl-CoA ⇌ H2O + trans-octadec-2-enoyl-CoA  (system)
   Genes: KQC43059.1
   Note: Reaction included by getModelFromHomology

33. trans-2-enoyl-CoA reductase (n-C18:0CoA), EC 1.3.1.93
   H+ + NADPH + trans-octadec-2-enoyl-CoA → NADP(+) + stearoyl-CoA  (system)
   Genes: KQC44979.1
   Note: Reaction included by getModelFromHomology

34. acyl-CoA oxidase (octadecanoyl-CoA), EC 1.3.3.6
   oxygen + stearoyl-CoA → hydrogen peroxide + trans-octadec-2-enoyl-CoA  (system)
   Genes: KQC44054.1
   Note: Reaction included by getModelFromHomology

35. peroxisomal acyl-CoA thioesterase, EC 3.1.2.2
   H2O + stearoyl-CoA → CoA + H+ + stearate  (system)
   Genes: KQC42956.1
   Note: Reaction included by getModelFromHomology

36. elongase II or III (3-oxoicosanoyl-CoA), EC 2.3.1.199
   H+ + malonyl-CoA + stearoyl-CoA → CO2 + CoA + 3-oxoicosanoyl-CoA  (system)
   Genes: KQC42449.1 or KQC43145.1 or KQC45241.1
   Note: Reaction included by getModelFromHomology

37. B-ketoacyl-CoA reductase (3-hydroxyicosanoyl-CoA), EC 1.1.1.330
   H+ + NADPH + 3-oxoicosanoyl-CoA → NADP(+) + 3-hydroxyicosanoyl-CoA  (system)
   Genes: KQC45565.1
   Note: Reaction included by getModelFromHomology

38. B-hydroxyacyl-CoA dehydratase (trans-icos-2-enoyl-CoA), EC 4.2.1.134
   3-hydroxyicosanoyl-CoA ⇌ H2O + trans-icos-2-enoyl-CoA  (system)
   Genes: KQC43059.1
   Note: Reaction included by getModelFromHomology

39. trans-2-enoyl-CoA reductase (n-C20:0CoA), EC 1.3.1.93
   H+ + NADPH + trans-icos-2-enoyl-CoA → NADP(+) + icosanoyl-CoA  (system)
   Genes: KQC44979.1
   Note: Reaction included by getModelFromHomology

40. elongase II or III (3-oxodocosanoyl-CoA), EC 2.3.1.199
   H+ + malonyl-CoA + icosanoyl-CoA → CO2 + CoA + 3-oxodocosanoyl-CoA  (system)
   Genes: KQC42449.1 or KQC43145.1 or KQC45241.1
   Note: Reaction included by getModelFromHomology

41. B-ketoacyl-CoA reductase (3-hydroxydocosanoyl-CoA), EC 1.1.1.330
   H+ + NADPH + 3-oxodocosanoyl-CoA → NADP(+) + 3-hydroxydocosanoyl-CoA  (system)
   Genes: KQC45565.1
   Note: Reaction included by getModelFromHomology

42. B-hydroxyacyl-CoA dehydratase (trans-docos-2-enoyl-CoA), EC 4.2.1.134
   3-hydroxydocosanoyl-CoA ⇌ H2O + trans-docos-2-enoyl-CoA  (system)
   Genes: KQC43059.1
   Note: Reaction included by getModelFromHomology

43. trans-2-enoyl-CoA reductase (n-C22:0CoA), EC 1.3.1.93
   H+ + NADPH + trans-docos-2-enoyl-CoA → NADP(+) + docosanoyl-CoA  (system)
   Genes: KQC44979.1
   Note: Reaction included by getModelFromHomology

44. elongase II or III (3-oxotetracosanoyl-CoA), EC 2.3.1.199
   H+ + malonyl-CoA + docosanoyl-CoA → CO2 + CoA + 3-oxotetracosanoyl-CoA  (system)
   Genes: KQC42449.1 or KQC43145.1 or KQC45241.1
   Note: Reaction included by getModelFromHomology

45. B-ketoacyl-CoA reductase (3-hydroxytetracosanoyl-CoA), EC 1.1.1.330
   H+ + NADPH + 3-oxotetracosanoyl-CoA → NADP(+) + 3-hydroxytetracosanoyl-CoA  (system)
   Genes: KQC45565.1
   Note: Reaction included by getModelFromHomology

46. B-hydroxyacyl-CoA dehydratase (trans-tetracos-2-enoyl-CoA), EC 4.2.1.134
   3-hydroxytetracosanoyl-CoA ⇌ H2O + trans-tetracos-2-enoyl-CoA  (system)
   Genes: KQC43059.1
   Note: Reaction included by getModelFromHomology

47. trans-2-enoyl-CoA reductase (n-C24:0CoA), EC 1.3.1.93
   H+ + NADPH + trans-tetracos-2-enoyl-CoA → NADP(+) + tetracosanoyl-CoA  (system)
   Genes: KQC44979.1
   Note: Reaction included by getModelFromHomology

48. elongase III (3-oxohexacosanoyl-CoA), EC 2.3.1.199
   H+ + malonyl-CoA + tetracosanoyl-CoA → 3-oxohexacosanoyl-CoA + CO2 + CoA  (system)
   Genes: KQC42449.1 or KQC43145.1 or KQC45241.1
   Note: Reaction included by getModelFromHomology

49. acetyl-CoA C-acyltransferase (tetracosanoyl-CoA), EC 2.3.1.16
   3-oxohexacosanoyl-CoA + CoA → acetyl-CoA + tetracosanoyl-CoA  (system)
   Genes: KQC43355.1
   Note: Reaction included by getModelFromHomology

50. acyl-CoA oxidase (tetracosanoyl-CoA), EC 1.3.3.6
   oxygen + tetracosanoyl-CoA → hydrogen peroxide + trans-tetracos-2-enoyl-CoA  (system)
   Genes: KQC44054.1
   Note: Reaction included by getModelFromHomology

51. B-ketoacyl-CoA reductase ((S)-3-hydroxyhexacosanoyl-CoA), EC 1.1.1.330
   3-oxohexacosanoyl-CoA + H+ + NADPH → (S)-3-hydroxyhexacosanoyl-CoA + NADP(+)  (system)
   Genes: KQC45565.1
   Note: Reaction included by getModelFromHomology

52. B-hydroxyacyl-CoA dehydratase (trans-hexacos-2-enoyl-CoA), EC 4.2.1.134
   (S)-3-hydroxyhexacosanoyl-CoA ⇌ H2O + trans-hexacos-2-enoyl-CoA  (system)
   Genes: KQC43059.1
   Note: Reaction included by getModelFromHomology

53. trans-2-enoyl-CoA reductase (n-C26:0CoA), EC 1.3.1.93
   H+ + NADPH + trans-hexacos-2-enoyl-CoA → hexacosanoyl-CoA + NADP(+)  (system)
   Genes: KQC44979.1
   Note: Reaction included by getModelFromHomology

54. acyl-CoA oxidase (hexacosanoyl-CoA), EC 1.3.3.6
   hexacosanoyl-CoA + oxygen → hydrogen peroxide + trans-hexacos-2-enoyl-CoA  (system)
   Genes: KQC44054.1
   Note: Reaction included by getModelFromHomology

55. acetyl-CoA C-acyltransferase (docosanoyl-CoA), EC 2.3.1.16
   CoA + 3-oxotetracosanoyl-CoA → acetyl-CoA + docosanoyl-CoA  (system)
   Genes: KQC43355.1
   Note: Reaction included by getModelFromHomology

56. acyl-CoA oxidase (docosanoyl-CoA), EC 1.3.3.6
   oxygen + docosanoyl-CoA → hydrogen peroxide + trans-docos-2-enoyl-CoA  (system)
   Genes: KQC44054.1
   Note: Reaction included by getModelFromHomology

57. acetyl-CoA C-acyltransferase (icosanoyl-CoA), EC 2.3.1.16
   CoA + 3-oxodocosanoyl-CoA → acetyl-CoA + icosanoyl-CoA  (system)
   Genes: KQC43355.1
   Note: Reaction included by getModelFromHomology

58. acyl-CoA oxidase (icosanoyl-CoA), EC 1.3.3.6
   oxygen + icosanoyl-CoA → hydrogen peroxide + trans-icos-2-enoyl-CoA  (system)
   Genes: KQC44054.1
   Note: Reaction included by getModelFromHomology

59. acetyl-CoA C-acyltransferase (stearoyl-CoA), EC 2.3.1.16
   CoA + 3-oxoicosanoyl-CoA → acetyl-CoA + stearoyl-CoA  (system)
   Genes: KQC43355.1
   Note: Reaction included by getModelFromHomology

60. stearoyl-CoA desaturase (n-C18:0CoA -> n-C18:1CoA), ER membrane, EC 1.14.19.1
   H+ + NADH + oxygen + stearoyl-CoA → 2 H2O + NAD + oleoyl-CoA  (system)
   Genes: KQC43926.1
   Note: Reaction included by getModelFromHomology

61. peroxisomal acyl-CoA thioesterase (18:1), EC 3.1.2.2
   H2O + oleoyl-CoA → CoA + H+ + oleate  (system)
   Genes: KQC42956.1
   Note: Reaction included by getModelFromHomology

62. acyl-CoA oxidase (oleoyl-CoA), EC 1.3.3.6
   oleoyl-CoA + oxygen → hydrogen peroxide + trans-2,cis-9-octadecadienoyl-CoA  (system)
   Genes: KQC44054.1
   Note: Reaction included by getModelFromHomology

63. palmitoyl-CoA desaturase (n-C16:0CoA -> n-C16:1CoA), ER membrane, EC 1.14.19.1
   H+ + NADH + oxygen + palmitoyl-CoA → 2 H2O + NAD + palmitoleoyl-CoA(4-)  (system)
   Genes: KQC43926.1
   Note: Reaction included by getModelFromHomology

64. peroxisomal acyl-CoA thioesterase (16:1), EC 3.1.2.2
   H2O + palmitoleoyl-CoA(4-) → CoA + H+ + palmitoleate  (system)
   Genes: KQC42956.1
   Note: Reaction included by getModelFromHomology

65. acyl-CoA oxidase (palmitoleoyl-CoA), EC 1.3.3.6
   oxygen + palmitoleoyl-CoA(4-) → hydrogen peroxide + trans-2,cis-9-hexadecadienoyl-CoA  (system)
   Genes: KQC44054.1
   Note: Reaction included by getModelFromHomology

66. acetyl-CoA C-acyltransferase (myristoyl-CoA), EC 2.3.1.16
   3-oxopalmitoyl-CoA + CoA → acetyl-CoA + myristoyl-CoA  (system)
   Genes: KQC43355.1
   Note: Reaction included by getModelFromHomology

67. acyl-CoA oxidase (tetradecanoyl-CoA), EC 1.3.3.6
   myristoyl-CoA + oxygen → hydrogen peroxide + trans-tetradec-2-enoyl-CoA  (system)
   Genes: KQC44054.1
   Note: Reaction included by getModelFromHomology

68. B-hydroxyacyl-CoA dehydratase (trans-tetradec-2-enoyl-CoA), EC 4.2.1.134
   (S)-3-hydroxytetradecanoyl-CoA ⇌ H2O + trans-tetradec-2-enoyl-CoA  (system)
   Genes: KQC43059.1
   Note: Reaction included by getModelFromHomology

69. trans-2-enoyl-CoA reductase (n-C14:0CoA), EC 1.3.1.93
   H+ + NADPH + trans-tetradec-2-enoyl-CoA → myristoyl-CoA + NADP(+)  (system)
   Genes: KQC44979.1
   Note: Reaction included by getModelFromHomology

70. peroxisomal acyl-CoA thioesterase, EC 3.1.2.2
   H2O + myristoyl-CoA → CoA + H+ + myristate  (system)
   Genes: KQC42956.1
   Note: Reaction included by getModelFromHomology

71. elongase I (3-oxopalmitoyl-CoA), EC 2.3.1.199
   H+ + malonyl-CoA + myristoyl-CoA → 3-oxopalmitoyl-CoA + CO2 + CoA  (system)
   Genes: KQC42449.1 or KQC43145.1 or KQC45241.1
   Note: Reaction included by getModelFromHomology

72. B-ketoacyl-CoA reductase ((S)-3-hydroxypalmitoyl-CoA), EC 1.1.1.330
   3-oxopalmitoyl-CoA + H+ + NADPH → (S)-3-hydroxypalmitoyl-CoA + NADP(+)  (system)
   Genes: KQC45565.1
   Note: Reaction included by getModelFromHomology

73. B-hydroxyacyl-CoA dehydratase (trans-hexadec-2-enoyl-CoA), EC 4.2.1.134
   (S)-3-hydroxypalmitoyl-CoA ⇌ H2O + trans-hexadec-2-enoyl-CoA  (system)
   Genes: KQC43059.1
   Note: Reaction included by getModelFromHomology

74. trans-2-enoyl-CoA reductase (n-C16:0CoA), EC 1.3.1.93
   H+ + NADPH + trans-hexadec-2-enoyl-CoA → NADP(+) + palmitoyl-CoA  (system)
   Genes: KQC44979.1
   Note: Reaction included by getModelFromHomology

75. acetyl-CoA C-acyltransferase (lauroyl-CoA), EC 2.3.1.16
   3-oxotetradecanoyl-CoA + CoA → acetyl-CoA + lauroyl-CoA  (system)
   Genes: KQC43355.1
   Note: Reaction included by getModelFromHomology

76. acyl-CoA oxidase (dodecanoyl-CoA), EC 1.3.3.6
   lauroyl-CoA + oxygen → hydrogen peroxide + trans-dodec-2-enoyl-CoA  (system)
   Genes: KQC44054.1
   Note: Reaction included by getModelFromHomology

77. peroxisomal acyl-CoA thioesterase, EC 3.1.2.2
   H2O + lauroyl-CoA → CoA + H+ + laurate  (system)
   Genes: KQC42956.1
   Note: Reaction included by getModelFromHomology

78. elongase I (3-oxotetradecanoyl-CoA), EC 2.3.1.199
   H+ + lauroyl-CoA + malonyl-CoA → 3-oxotetradecanoyl-CoA + CO2 + CoA  (system)
   Genes: KQC42449.1 or KQC43145.1 or KQC45241.1
   Note: Reaction included by getModelFromHomology

79. B-ketoacyl-CoA reductase ((S)-3-hydroxytetradecanoyl-CoA), EC 1.1.1.330
   3-oxotetradecanoyl-CoA + H+ + NADPH → (S)-3-hydroxytetradecanoyl-CoA + NADP(+)  (system)
   Genes: KQC45565.1
   Note: Reaction included by getModelFromHomology

Genes: KQC43355.1, KQC44054.1, KQC42956.1, KQC42680.1, KQC42449.1, KQC43145.1, KQC45241.1, KQC45565.1, KQC43059.1, KQC44979.1, KQC43926.1

Subsystem: Biosynthesis of unsaturated fatty acids